Pseudomonas_E_iridis_S37_bc32_testmultiplegenomes (TheMEMOLab/SalmonMicrobialGenomeAtlas_SMGA): Glycerolipid metabolism
Organism: an organism or community that the file does not name
3 reactions and 13 genes.
The model file names no subsystems; reactions are grouped by the subsystem or pathway that their identifiers have in BiGG, VMH, KEGG or MetaCyc, so a group may be only a fragment of its pathway.

reaction | equation | compartment | EC | gene rule | PMID
R_rxn00615: ATP glycerol 3 phosphotransferase | ATP + Glycerol => H+ + ADP + Glycerol 3-phosphate | cytosol | 2.7.1.30 | Pseudomonas_E_iridis_S37_bc32__testmultiplegenomes.RAST.CDS.4191 or Pseudomonas_E_iridis_S37_bc32__testmultiplegenomes.RAST.CDS.410 | -
R_rxn00763: Glycerol NAD plus oxidoreductase | Nicotinamide adenine dinucleotide + Glycerol <=> H+ + Nicotinamide adenine dinucleotide - reduced + D-Glyceraldehyde | cytosol | 1.1.1.-, 1.1.1.1, 1.1.1.21 | Pseudomonas_E_iridis_S37_bc32__testmultiplegenomes.RAST.CDS.1655 or Pseudomonas_E_iridis_S37_bc32__testmultiplegenomes.RAST.CDS.2463 or Pseudomonas_E_iridis_S37_bc32__testmultiplegenomes.RAST.CDS.3599 or Pseudomonas_E_iridis_S37_bc32__testmultiplegenomes.RAST.CDS.5603 or Pseudomonas_E_iridis_S37_bc32__testmultiplegenomes.RAST.CDS.857 or Pseudomonas_E_iridis_S37_bc32__testmultiplegenomes.RAST.CDS.2927 | -
R_rxn01286: D Glyceraldehyde NAD plus oxidoreductase | H2O + Nicotinamide adenine dinucleotide + D-Glyceraldehyde => 2 H+ + Nicotinamide adenine dinucleotide - reduced + glyc_R | cytosol | 1.2.1.3 | Pseudomonas_E_iridis_S37_bc32__testmultiplegenomes.RAST.CDS.5739 or Pseudomonas_E_iridis_S37_bc32__testmultiplegenomes.RAST.CDS.1673 or Pseudomonas_E_iridis_S37_bc32__testmultiplegenomes.RAST.CDS.5376 or Pseudomonas_E_iridis_S37_bc32__testmultiplegenomes.RAST.CDS.5149 or Pseudomonas_E_iridis_S37_bc32__testmultiplegenomes.RAST.CDS.2903 | -

Genes: Pseudomonas_E_iridis_S37_bc32__testmultiplegenomes.RAST.CDS.4191, Pseudomonas_E_iridis_S37_bc32__testmultiplegenomes.RAST.CDS.410, Pseudomonas_E_iridis_S37_bc32__testmultiplegenomes.RAST.CDS.1655, Pseudomonas_E_iridis_S37_bc32__testmultiplegenomes.RAST.CDS.2463, Pseudomonas_E_iridis_S37_bc32__testmultiplegenomes.RAST.CDS.3599, Pseudomonas_E_iridis_S37_bc32__testmultiplegenomes.RAST.CDS.5603, Pseudomonas_E_iridis_S37_bc32__testmultiplegenomes.RAST.CDS.857, Pseudomonas_E_iridis_S37_bc32__testmultiplegenomes.RAST.CDS.2927, Pseudomonas_E_iridis_S37_bc32__testmultiplegenomes.RAST.CDS.5739, Pseudomonas_E_iridis_S37_bc32__testmultiplegenomes.RAST.CDS.1673, Pseudomonas_E_iridis_S37_bc32__testmultiplegenomes.RAST.CDS.5376, Pseudomonas_E_iridis_S37_bc32__testmultiplegenomes.RAST.CDS.5149, Pseudomonas_E_iridis_S37_bc32__testmultiplegenomes.RAST.CDS.2903